# Phosphatidylcholine Biosynthesis PC(18:0/18:1(11Z)) (SMP0080566, PW081582)

Organism: Bos taurus
Category: Metabolite Pathway / Metabolic
Propagated by homology from SMP0014367

## Summary
Phosphatidylcholines (PC) are a class of phospholipids that incorporate a phosphocholine headgroup into a diacylglycerol backbone. They are the most abundant phospholipid in eukaryotic cell membranes and has both structural and signalling roles. In eukaryotes, there exist two phosphatidylcholine biosynthesis pathways: the Kennedy pathway and the methylation pathway. The Kennedy pathway begins with the direct phosphorylation of free choline into phosphocholine followed by conversion into CDP-choline and subsequently phosphatidylcholine. It is the major synthesis route in animals. The methylation pathway involves the 3 successive methylations of phosphatidylethanolamine to form phosphatidylcholine. The first reaction of the Kennedy pathway involves the cytosol-localized enzyme choline/ethanolamine kinase catalyzing the conversion of choline into phosphocholine. Second, choline-phosphate cytidylyltransferase, localized to the endoplasmic reticulum membrane, catalyzes the conversion of phosphocholine to CDP-choline. Last, choline/ethanolaminephosphotransferase catalyzes phosphatidylcholine biosynthesis from CDP-choline. It requires either magnesium or manganese ions as cofactors. A parallel Kennedy pathway forms phosphatidylethanolamine from ethanolamine - the only difference being a different enzyme, ethanolamine-phosphate cytidylyltransferase, catalyzing the second step. Phosphatidylethanolamine is also synthesized from phosphatidylserine in the mitochondrial membrane by phosphatidylserine decarboxylase. Phosphatidylethanolamine funnels into the methylation pathway in which phosphatidylethanolamine N-methyltransferase (PEMT) then catalyzes three sequential N-methylation steps to convert phosphatidylethanolamine to phosphatidylcholine. PEMT uses S-adenosyl-L-methionine as a methyl donor.

## Reactions and transport
1. PS(18:0/18:1(11Z)) => Carbon dioxide + PE(18:0/18:1(11Z)); catalyst: Phosphatidylserine decarboxylase proenzyme, mitochondrial (PISD)
2. Transport: PE(18:0/18:1(11Z)) [Mitochondrial Inner Membrane] => PE(18:0/18:1(11Z)) [Mitochondrial membrane]
3. Transport: PE(18:0/18:1(11Z)) [Endoplasmic Reticulum Membrane] => PE(18:0/18:1(11Z)) [Mitochondrial membrane]
4. PE(18:0/18:1(11Z)) + S-Adenosylmethionine => S-Adenosylhomocysteine + PE-NMe(18:0/18:1(11Z)); catalyst: Phosphatidylethanolamine N-methyltransferase (PEMT)
5. PE-NMe(18:0/18:1(11Z)) + S-Adenosylmethionine => PE-NMe2(18:0/18:1(11Z)) + S-Adenosylhomocysteine; catalyst: Phosphatidylethanolamine N-methyltransferase (PEMT); EC 2.1.1.71
6. PE-NMe2(18:0/18:1(11Z)) + S-Adenosylmethionine => S-Adenosylhomocysteine + PC(18:0/18:1(11Z)); catalyst: Phosphatidylethanolamine N-methyltransferase (PEMT); EC 2.1.1.71
7. Transport: PC(18:0/18:1(11Z)) [Endoplasmic Reticulum Membrane] => PC(18:0/18:1(11Z)) [Mitochondrial membrane]
8. Ethanolamine + Adenosine triphosphate => Adenosine diphosphate + Hydrogen Ion + O-Phosphoethanolamine; catalyst: Choline kinase alpha (CHKA); EC 2.7.1.82
9. Cytidine triphosphate + O-Phosphoethanolamine => CDP-Ethanolamine + Pyrophosphate; catalyst: Ethanolamine-phosphate cytidylyltransferase (PCYT2); EC 2.7.7.14
10. CDP-Ethanolamine + DG(18:0/18:1(11Z)/0:0) => Cytidine monophosphate + PE(18:0/18:1(11Z)); catalyst: Ethanolaminephosphotransferase 1 (SELENOI)
11. Choline + Adenosine triphosphate => Adenosine diphosphate + Phosphorylcholine; catalyst: Choline kinase alpha (CHKA)
12. Cytidine triphosphate + Phosphorylcholine => CDP-Choline + Pyrophosphate; catalyst: Ethanolamine-phosphate cytidylyltransferase (PCYT2); EC 2.7.7.15
13. DG(18:0/18:1(11Z)/0:0) + CDP-Choline => Cytidine monophosphate + Hydrogen Ion + PC(18:0/18:1(11Z)); catalyst: Ethanolaminephosphotransferase 1 (SELENOI)

## Proteins
Phosphatidylethanolamine N-methyltransferase (PEMT, Q7YRH6); Phosphatidylserine decarboxylase proenzyme, mitochondrial (PISD, Q58DH2); Ethanolamine-phosphate cytidylyltransferase (PCYT2, Q5EA75); Choline kinase alpha (CHKA, F1MI39); Ethanolaminephosphotransferase 1 (SELENOI, Q17QM4)

## Metabolites
Adenosine diphosphate; Adenosine triphosphate; CDP-Choline; CDP-Ethanolamine; Carbon dioxide; Choline; Cytidine monophosphate; Cytidine triphosphate; DG(18:0/18:1(11Z)/0:0); Ethanolamine; Hydrogen Ion; O-Phosphoethanolamine; PC(18:0/18:1(11Z)); PE(18:0/18:1(11Z)); PE-NMe(18:0/18:1(11Z)); PE-NMe2(18:0/18:1(11Z)); PS(18:0/18:1(11Z)); Phosphorylcholine; Pyrophosphate; S-Adenosylhomocysteine; S-Adenosylmethionine

## References
PMID 16305752, PMID 19393038, PMID 6859873